Pathway: Fatty acid metabolism - Paenibacillus albicereus
KEGG pathway palr01212
Organism: Paenibacillus albicereus (Prokaryotes > Bacteria > Bacilli > Paenibacillus)
The steps and any description are KEGG's general ones. This genome's genes are matched to them by orthology.
Class: Pathway map

[Fatty acid biosynthesis, elongation (module M00083, complete in this genome)]
Step 1: Acetyl-[acyl-carrier protein] + Malonyl-[acyl-carrier protein] => Acetoacetyl-[acp]. Acetyl-[acyl-carrier protein] + Malonyl-[acyl-carrier protein] <=> Acetoacetyl-[acp] + CO2 + Acyl-carrier protein (R04355, EC 2.3.1.179). Catalysed by 3-oxoacyl-[acyl-carrier-protein] synthase II: HGI30_07085, HGI30_10730, fabF (HGI30_12570).
Step 2: Acetoacetyl-[acp] => (3R)-3-Hydroxybutanoyl-[acyl-carrier protein]. (3R)-3-Hydroxybutanoyl-[acyl-carrier protein] + NADP+ <=> Acetoacetyl-[acp] + NADPH + H+ (R04533, EC 1.1.1.100). Catalysed by 3-oxoacyl-[acyl-carrier protein] reductase: HGI30_02200, HGI30_05485, HGI30_12090, fabG (HGI30_12580), HGI30_17370, HGI30_18080, HGI30_19040.
Step 3: (3R)-3-Hydroxybutanoyl-[acyl-carrier protein] => But-2-enoyl-[acyl-carrier protein]. (3R)-3-Hydroxybutanoyl-[acyl-carrier protein] <=> But-2-enoyl-[acyl-carrier protein] + H2O (R04428, EC 4.2.1.59). Catalysed by 3-hydroxyacyl-[acyl-carrier-protein] dehydratase: fabZ (HGI30_21255).
Step 4: But-2-enoyl-[acyl-carrier protein] => Butyryl-[acp]. Butyryl-[acp] + NAD+ <=> But-2-enoyl-[acyl-carrier protein] + NADH + H+ (R04429, EC 1.3.1.9). Catalysed by enoyl-[acyl-carrier protein] reductase / trans-2-enoyl-CoA reductase (NAD+): HGI30_08200.
Step 5: Butyryl-[acp] + Malonyl-[acyl-carrier protein] => 3-Oxohexanoyl-[acp]. Butyryl-[acp] + Malonyl-[acyl-carrier protein] <=> 3-Oxohexanoyl-[acp] + CO2 + Acyl-carrier protein (R04952, EC 2.3.1.179). Catalysed by 3-oxoacyl-[acyl-carrier-protein] synthase II: HGI30_07085, HGI30_10730, fabF.
Step 6: 3-Oxohexanoyl-[acp] => (3R)-3-Hydroxyhexanoyl-[acyl-carrier protein]. (3R)-3-Hydroxyhexanoyl-[acyl-carrier protein] + NADP+ <=> 3-Oxohexanoyl-[acp] + NADPH + H+ (R04953, EC 1.1.1.100). Catalysed by 3-oxoacyl-[acyl-carrier protein] reductase: HGI30_02200, HGI30_05485, HGI30_12090, fabG, HGI30_17370, HGI30_18080, HGI30_19040.
Step 7: (3R)-3-Hydroxyhexanoyl-[acyl-carrier protein] => trans-Hex-2-enoyl-[acp]. (3R)-3-Hydroxyhexanoyl-[acyl-carrier protein] <=> trans-Hex-2-enoyl-[acp] + H2O (R04954, EC 4.2.1.59). Catalysed by 3-hydroxyacyl-[acyl-carrier-protein] dehydratase: fabZ.
Step 8: trans-Hex-2-enoyl-[acp] => Hexanoyl-[acp]. Hexanoyl-[acp] + NAD+ <=> trans-Hex-2-enoyl-[acp] + NADH + H+ (R04955, EC 1.3.1.9). Catalysed by enoyl-[acyl-carrier protein] reductase / trans-2-enoyl-CoA reductase (NAD+): HGI30_08200.
Step 9: Hexanoyl-[acp] + Malonyl-[acyl-carrier protein] => 3-Oxooctanoyl-[acp]. Hexanoyl-[acp] + Malonyl-[acyl-carrier protein] <=> 3-Oxooctanoyl-[acp] + CO2 + Acyl-carrier protein (R04957, EC 2.3.1.179). Catalysed by 3-oxoacyl-[acyl-carrier-protein] synthase II: HGI30_07085, HGI30_10730, fabF.
Step 10: 3-Oxooctanoyl-[acp] => (3R)-3-Hydroxyoctanoyl-[acyl-carrier protein]. (3R)-3-Hydroxyoctanoyl-[acyl-carrier protein] + NADP+ <=> 3-Oxooctanoyl-[acp] + NADPH + H+ (R04536, EC 1.1.1.100). Catalysed by 3-oxoacyl-[acyl-carrier protein] reductase: HGI30_02200, HGI30_05485, HGI30_12090, fabG, HGI30_17370, HGI30_18080, HGI30_19040.
Step 11: (3R)-3-Hydroxyoctanoyl-[acyl-carrier protein] => trans-Oct-2-enoyl-[acp]. (3R)-3-Hydroxyoctanoyl-[acyl-carrier protein] <=> trans-Oct-2-enoyl-[acp] + H2O (R04537, EC 4.2.1.59). Catalysed by 3-hydroxyacyl-[acyl-carrier-protein] dehydratase: fabZ.
Step 12: trans-Oct-2-enoyl-[acp] => Octanoyl-[acp]. Octanoyl-[acp] + NAD+ <=> trans-Oct-2-enoyl-[acp] + NADH + H+ (R04958, EC 1.3.1.9). Catalysed by enoyl-[acyl-carrier protein] reductase / trans-2-enoyl-CoA reductase (NAD+): HGI30_08200.
Step 13: Octanoyl-[acp] + Malonyl-[acyl-carrier protein] => 3-Oxodecanoyl-[acp]. Octanoyl-[acp] + Malonyl-[acyl-carrier protein] <=> 3-Oxodecanoyl-[acp] + CO2 + Acyl-carrier protein (R04960, EC 2.3.1.179). Catalysed by 3-oxoacyl-[acyl-carrier-protein] synthase II: HGI30_07085, HGI30_10730, fabF.
Step 14: 3-Oxodecanoyl-[acp] => (3R)-3-Hydroxydecanoyl-[acyl-carrier protein]. (3R)-3-Hydroxydecanoyl-[acyl-carrier protein] + NADP+ <=> 3-Oxodecanoyl-[acp] + NADPH (R04534, EC 1.1.1.100). Catalysed by 3-oxoacyl-[acyl-carrier protein] reductase: HGI30_02200, HGI30_05485, HGI30_12090, fabG, HGI30_17370, HGI30_18080, HGI30_19040.
Step 15: (3R)-3-Hydroxydecanoyl-[acyl-carrier protein] => trans-Dec-2-enoyl-[acp]. (3R)-3-Hydroxydecanoyl-[acyl-carrier protein] <=> trans-Dec-2-enoyl-[acp] + H2O (R04535, EC 4.2.1.59). Catalysed by 3-hydroxyacyl-[acyl-carrier-protein] dehydratase: fabZ.
Step 16: trans-Dec-2-enoyl-[acp] => Decanoyl-[acp]. Decanoyl-[acp] + NAD+ <=> trans-Dec-2-enoyl-[acp] + NADH + H+ (R04961, EC 1.3.1.9). Catalysed by enoyl-[acyl-carrier protein] reductase / trans-2-enoyl-CoA reductase (NAD+): HGI30_08200.
Step 17: Decanoyl-[acp] + Malonyl-[acyl-carrier protein] => 3-Oxododecanoyl-[acp]. Decanoyl-[acp] + Malonyl-[acyl-carrier protein] <=> 3-Oxododecanoyl-[acp] + CO2 + Acyl-carrier protein (R04963, EC 2.3.1.179). Catalysed by 3-oxoacyl-[acyl-carrier-protein] synthase II: HGI30_07085, HGI30_10730, fabF.
Step 18: 3-Oxododecanoyl-[acp] => (3R)-3-Hydroxydodecanoyl-[acyl-carrier protein]. (3R)-3-Hydroxydodecanoyl-[acyl-carrier protein] + NADP+ <=> 3-Oxododecanoyl-[acp] + NADPH + H+ (R04964, EC 1.1.1.100). Catalysed by 3-oxoacyl-[acyl-carrier protein] reductase: HGI30_02200, HGI30_05485, HGI30_12090, fabG, HGI30_17370, HGI30_18080, HGI30_19040.
Step 19: (3R)-3-Hydroxydodecanoyl-[acyl-carrier protein] => trans-Dodec-2-enoyl-[acp]. (3R)-3-Hydroxydodecanoyl-[acyl-carrier protein] <=> trans-Dodec-2-enoyl-[acp] + H2O (R04965, EC 4.2.1.59). Catalysed by 3-hydroxyacyl-[acyl-carrier-protein] dehydratase: fabZ.
Step 20: trans-Dodec-2-enoyl-[acp] => Dodecanoyl-[acyl-carrier protein]. Dodecanoyl-[acyl-carrier protein] + NAD+ <=> trans-Dodec-2-enoyl-[acp] + NADH + H+ (R04724, EC 1.3.1.9). Catalysed by enoyl-[acyl-carrier protein] reductase / trans-2-enoyl-CoA reductase (NAD+): HGI30_08200.
Step 21: Dodecanoyl-[acyl-carrier protein] + Malonyl-[acyl-carrier protein] => 3-Oxotetradecanoyl-[acp]. Dodecanoyl-[acyl-carrier protein] + Malonyl-[acyl-carrier protein] <=> 3-Oxotetradecanoyl-[acp] + CO2 + Acyl-carrier protein (R04726, EC 2.3.1.179). Catalysed by 3-oxoacyl-[acyl-carrier-protein] synthase II: HGI30_07085, HGI30_10730, fabF.
Step 22: 3-Oxotetradecanoyl-[acp] => (3R)-3-Hydroxytetradecanoyl-[acyl-carrier protein]. (3R)-3-Hydroxytetradecanoyl-[acyl-carrier protein] + NADP+ <=> 3-Oxotetradecanoyl-[acp] + NADPH + H+ (R04566, EC 1.1.1.100). Catalysed by 3-oxoacyl-[acyl-carrier protein] reductase: HGI30_02200, HGI30_05485, HGI30_12090, fabG, HGI30_17370, HGI30_18080, HGI30_19040.
Step 23: (3R)-3-Hydroxytetradecanoyl-[acyl-carrier protein] => trans-Tetradec-2-enoyl-[acp]. (3R)-3-Hydroxytetradecanoyl-[acyl-carrier protein] <=> trans-Tetradec-2-enoyl-[acp] + H2O (R04568, EC 4.2.1.59). Catalysed by 3-hydroxyacyl-[acyl-carrier-protein] dehydratase: fabZ.
Step 24: trans-Tetradec-2-enoyl-[acp] => Tetradecanoyl-[acp]. Tetradecanoyl-[acp] + NAD+ <=> trans-Tetradec-2-enoyl-[acp] + NADH + H+ (R04966, EC 1.3.1.9). Catalysed by enoyl-[acyl-carrier protein] reductase / trans-2-enoyl-CoA reductase (NAD+): HGI30_08200.
Step 25: Tetradecanoyl-[acp] + Malonyl-[acyl-carrier protein] => 3-Oxohexadecanoyl-[acp]. Tetradecanoyl-[acp] + Malonyl-[acyl-carrier protein] <=> 3-Oxohexadecanoyl-[acp] + CO2 + Acyl-carrier protein (R04968, EC 2.3.1.179). Catalysed by 3-oxoacyl-[acyl-carrier-protein] synthase II: HGI30_07085, HGI30_10730, fabF.
Step 26: 3-Oxohexadecanoyl-[acp] => (3R)-3-Hydroxypalmitoyl-[acyl-carrier protein]. (3R)-3-Hydroxypalmitoyl-[acyl-carrier protein] + NADP+ <=> 3-Oxohexadecanoyl-[acp] + NADPH + H+ (R04543, EC 1.1.1.100). Catalysed by 3-oxoacyl-[acyl-carrier protein] reductase: HGI30_02200, HGI30_05485, HGI30_12090, fabG, HGI30_17370, HGI30_18080, HGI30_19040.
Step 27: (3R)-3-Hydroxypalmitoyl-[acyl-carrier protein] => trans-Hexadec-2-enoyl-[acp]. (3R)-3-Hydroxypalmitoyl-[acyl-carrier protein] <=> trans-Hexadec-2-enoyl-[acp] + H2O (R04544, EC 4.2.1.59). Catalysed by 3-hydroxyacyl-[acyl-carrier-protein] dehydratase: fabZ.
Step 28: trans-Hexadec-2-enoyl-[acp] => Hexadecanoyl-[acp]. Hexadecanoyl-[acp] + NAD+ <=> trans-Hexadec-2-enoyl-[acp] + NADH + H+ (R04969, EC 1.3.1.9). Catalysed by enoyl-[acyl-carrier protein] reductase / trans-2-enoyl-CoA reductase (NAD+): HGI30_08200.

[Fatty acid biosynthesis, initiation (module M00082, complete in this genome)]
Step 1: Acetyl-CoA => Malonyl-CoA. ATP + Acetyl-CoA + HCO3- <=> ADP + Orthophosphate + Malonyl-CoA (R00742, EC 6.4.1.2). Catalysed by acetyl-CoA carboxylase, biotin carboxylase subunit: accC (HGI30_09635); acetyl-CoA carboxylase carboxyl transferase subunit alpha: HGI30_16445; acetyl-CoA carboxylase carboxyl transferase subunit beta: HGI30_16450; acetyl-CoA carboxylase biotin carboxyl carrier protein: accB (HGI30_09630).
Step 2: Malonyl-CoA => Malonyl-[acyl-carrier protein]. Malonyl-CoA + Acyl-carrier protein <=> CoA + Malonyl-[acyl-carrier protein] (R01626, EC 2.3.1.39). Catalysed by [acyl-carrier-protein] S-malonyltransferase: HGI30_07195, fabD (HGI30_12585).
Step 3: From the substrate of step 1: Acetyl-CoA => Acetyl-[acyl-carrier protein]. Reaction R01624. No gene is listed for this step.
Step 4: Acetyl-[acyl-carrier protein] + Malonyl-[acyl-carrier protein] => Acetoacetyl-[acp]. Reaction R04355 (HGI30_07085, HGI30_10730, fabF), as in step 1 of module M00083.
Alternative to steps 3-4: Acetyl-CoA + Malonyl-[acyl-carrier protein] => Acetoacetyl-[acp]. Acetyl-CoA + Malonyl-[acyl-carrier protein] <=> Acetoacetyl-[acp] + CoA + CO2 (R10707, EC 2.3.1.180). Catalysed by 3-oxoacyl-[acyl-carrier-protein] synthase III: HGI30_07600, HGI30_12590.

[Further reactions]
(S)-3-Hydroxyhexadecanoyl-CoA <=> 3-Oxopalmitoyl-CoA. (S)-3-Hydroxyhexadecanoyl-CoA + NAD+ <=> 3-Oxopalmitoyl-CoA + NADH + H+ (R04737, EC 1.1.1.35). Catalysed by 3-hydroxyacyl-CoA dehydrogenase: HGI30_11550.
3-Oxopalmitoyl-CoA <=> Tetradecanoyl-CoA + Acetyl-CoA. Tetradecanoyl-CoA + Acetyl-CoA <=> CoA + 3-Oxopalmitoyl-CoA (R03991, EC 2.3.1.16). Catalysed by acetyl-CoA acyltransferase: HGI30_11545.
(S)-3-Hydroxytetradecanoyl-CoA <=> 3-Oxotetradecanoyl-CoA. (S)-3-Hydroxytetradecanoyl-CoA + NAD+ <=> 3-Oxotetradecanoyl-CoA + NADH (R04739, EC 1.1.1.35). Catalysed by 3-hydroxyacyl-CoA dehydrogenase: HGI30_11550.
3-Oxotetradecanoyl-CoA <=> Lauroyl-CoA + Acetyl-CoA. Lauroyl-CoA + Acetyl-CoA <=> CoA + 3-Oxotetradecanoyl-CoA (R03858, EC 2.3.1.16). Catalysed by acetyl-CoA acyltransferase: HGI30_11545.
(S)-3-Hydroxydodecanoyl-CoA <=> 3-Oxododecanoyl-CoA. (S)-3-Hydroxydodecanoyl-CoA + NAD+ <=> 3-Oxododecanoyl-CoA + NADH + H+ (R04741, EC 1.1.1.35). Catalysed by 3-hydroxyacyl-CoA dehydrogenase: HGI30_11550.
3-Oxododecanoyl-CoA <=> Decanoyl-CoA + Acetyl-CoA. Decanoyl-CoA + Acetyl-CoA <=> CoA + 3-Oxododecanoyl-CoA (R04742, EC 2.3.1.16). Catalysed by acetyl-CoA acyltransferase: HGI30_11545.
(S)-Hydroxydecanoyl-CoA <=> 3-Oxodecanoyl-CoA. (S)-Hydroxydecanoyl-CoA + NAD+ <=> 3-Oxodecanoyl-CoA + NADH + H+ (R04743, EC 1.1.1.35). Catalysed by 3-hydroxyacyl-CoA dehydrogenase: HGI30_11550.
3-Oxodecanoyl-CoA <=> Octanoyl-CoA + Acetyl-CoA. Octanoyl-CoA + Acetyl-CoA <=> CoA + 3-Oxodecanoyl-CoA (R03778, EC 2.3.1.16). Catalysed by acetyl-CoA acyltransferase: HGI30_11545.
(S)-3-Hydroxyoctanoyl-CoA <=> 3-Oxooctanoyl-CoA. (S)-3-Hydroxyoctanoyl-CoA + NAD+ <=> 3-Oxooctanoyl-CoA + NADH + H+ (R04745, EC 1.1.1.35). Catalysed by 3-hydroxyacyl-CoA dehydrogenase: HGI30_11550.
3-Oxooctanoyl-CoA <=> Hexanoyl-CoA + Acetyl-CoA. Hexanoyl-CoA + Acetyl-CoA <=> CoA + 3-Oxooctanoyl-CoA (R04747, EC 2.3.1.16). Catalysed by acetyl-CoA acyltransferase: HGI30_11545.
(S)-Hydroxyhexanoyl-CoA <=> 3-Oxohexanoyl-CoA. (S)-Hydroxyhexanoyl-CoA + NAD+ <=> 3-Oxohexanoyl-CoA + NADH + H+ (R04748, EC 1.1.1.35). Catalysed by 3-hydroxyacyl-CoA dehydrogenase: HGI30_11550.
3-Oxohexanoyl-CoA <=> Butanoyl-CoA + Acetyl-CoA. Acetyl-CoA + Butanoyl-CoA <=> CoA + 3-Oxohexanoyl-CoA (R01177, EC 2.3.1.16, 2.3.1.9). Catalysed by acetyl-CoA C-acetyltransferase: HGI30_00805; acetyl-CoA acyltransferase: HGI30_11545.
(S)-3-Hydroxybutanoyl-CoA <=> Acetoacetyl-CoA. (S)-3-Hydroxybutanoyl-CoA + NAD+ <=> Acetoacetyl-CoA + NADH + H+ (R01975, EC 1.1.1.35). Catalysed by 3-hydroxyacyl-CoA dehydrogenase: HGI30_11550.
Acetoacetyl-CoA <=> Acetyl-CoA. 2 Acetyl-CoA <=> CoA + Acetoacetyl-CoA (R00238, EC 2.3.1.16, 2.3.1.9). Catalysed by acetyl-CoA C-acetyltransferase: HGI30_00805; acetyl-CoA acyltransferase: HGI30_11545.
Hexadecanoic acid => Palmitoyl-CoA. ATP + Hexadecanoic acid + CoA <=> AMP + Palmitoyl-CoA + Diphosphate (R01280, EC 6.2.1.3). Catalysed by long-chain-fatty-acid---CoA ligase: HGI30_03505, HGI30_11535.
Hexadecanoyl-[acp] => 3-Oxostearoyl-[acp]. Hexadecanoyl-[acp] + Malonyl-[acyl-carrier protein] <=> 3-Oxostearoyl-[acp] + Acyl-carrier protein + CO2 (R07762, EC 2.3.1.179). Catalysed by 3-oxoacyl-[acyl-carrier-protein] synthase II: HGI30_07085, HGI30_10730, fabF.
3-Oxostearoyl-[acp] => (3R)-3-Hydroxyoctadecanoyl-[acyl-carrier protein]. 3-Oxostearoyl-[acp] + NADPH + H+ <=> (3R)-3-Hydroxyoctadecanoyl-[acyl-carrier protein] + NADP+ (R07763, EC 1.1.1.100). Catalysed by 3-oxoacyl-[acyl-carrier protein] reductase: HGI30_02200, HGI30_05485, HGI30_12090, fabG, HGI30_17370, HGI30_18080, HGI30_19040.
(3R)-3-Hydroxyoctadecanoyl-[acyl-carrier protein] => (2E)-Octadecenoyl-[acp]. (3R)-3-Hydroxyoctadecanoyl-[acyl-carrier protein] <=> (2E)-Octadecenoyl-[acp] + H2O (R07764, EC 2.3.1.-, 4.2.1.-). Catalysed by 3-hydroxyacyl-[acyl-carrier-protein] dehydratase: fabZ.

[Modules complete in this genome]
beta-Oxidation, acyl-CoA synthesis (M00086)
Fatty acid biosynthesis, initiation (M00082)
Fatty acid biosynthesis, elongation (M00083)
